# Cardiolipin Biosynthesis CL(13:0/15:0/21:0/24:0) (SMP0666706)

Organism: Rattus norvegicus
Category: Metabolite Pathway / Metabolic
Propagated by homology from SMP0225997

## Description
Cardiolipin (CL) is an important component of the inner mitochondrial membrane where it constitutes about 20% of the total lipid composition. It is essential for the optimal function of numerous enzymes that are involved in mitochondrial energy metabolism (Wikipedia). Cardiolipin biosynthesis occurs mainly in the mitochondria, but there also exists an alternative synthesis route for CDP-diacylglycerol that takes place in the endoplasmic reticulum. This second route may supplement this pathway. All membrane-localized enzymes are coloured dark green in the image. First, dihydroxyacetone phosphate (or glycerone phosphate) from glycolysis is used by the cytosolic enzyme glycerol-3-phosphate dehydrogenase [NAD(+)] to synthesize sn-glycerol 3-phosphate. Second, the mitochondrial outer membrane enzyme glycerol-3-phosphate acyltransferase esterifies an acyl-group to the sn-1 position of sn-glycerol 3-phosphate to form 1-acyl-sn-glycerol 3-phosphate (lysophosphatidic acid or LPA). Third, the enzyme 1-acyl-sn-glycerol-3-phosphate acyltransferase converts LPA into phosphatidic acid (PA or 1,2-diacyl-sn-glycerol 3-phosphate) by esterifying an acyl-group to the sn-2 position of the glycerol backbone. PA is then transferred to the inner mitochondrial membrane to continue cardiolipin synthesis. Fourth, magnesium-dependent phosphatidate cytidylyltransferase catalyzes the conversion of PA into CDP-diacylglycerol. Fifth, CDP-diacylglycerol--glycerol-3-phosphate 3-phosphatidyltransferase synthesizes phosphatidylglycerophosphate (PGP). Sixth, phosphatidylglycerophosphatase and protein-tyrosine phosphatase dephosphorylates PGP to form phosphatidylglycerol (PG). Last, cardiolipin synthase catalyzes the synthesis of cardiolipin by transferring a phosphatidyl group from a second CDP-diacylglycerol to PG. It requires a divalent metal cation cofactor.

## References
PMID 15057822, PMID 22673903, PMID 15489334, PMID 15632090